One subsystem of ecModel_batch (SysBioChalmers/EnzymeConstrained_humanModels), a genome-scale metabolic model of Homo sapiens: 476 reactions and 501 genes (part 2 of 2).

reaction | equation | compartment | EC | gene rule | PMID
(No117) | pmet_HMR_9577 [cytosol] + 1.7361 prot_Q9UPZ9 [extracellular] -> ADP [cytosol] + phosphoprotein [cytosol] | several | - | CILK1 | -
(No118) | pmet_HMR_9577 [cytosol] + 1.7361 prot_Q13523 [extracellular] -> ADP [cytosol] + phosphoprotein [cytosol] | several | - | PRP4K | -
(No119) | 5.291e-05 prot_P33981 [extracellular] + pmet_HMR_9577 [cytosol] -> ADP [cytosol] + phosphoprotein [cytosol] | several | - | TTK | -
(No120) | pmet_HMR_9577 [cytosol] + 2.1368e-06 prot_Q9Y5P4 [extracellular] -> ADP [cytosol] + phosphoprotein [cytosol] | several | - | CERT1 | -
(No121) | 5.291e-05 prot_Q9HAZ1 [extracellular] + pmet_HMR_9577 [cytosol] -> ADP [cytosol] + phosphoprotein [cytosol] | several | - | CLK4 | -
(No122) | pmet_HMR_9577 [cytosol] + 1.7361 prot_P48729 [extracellular] -> ADP [cytosol] + phosphoprotein [cytosol] | several | - | CSNK1A1 | -
(No123) | pmet_HMR_9577 [cytosol] + 2.1368e-06 prot_P13861 [extracellular] -> ADP [cytosol] + phosphoprotein [cytosol] | several | - | PRKAR2A | -
(No124) | pmet_HMR_9577 [cytosol] + 1.7361 prot_Q8NG66 [extracellular] -> ADP [cytosol] + phosphoprotein [cytosol] | several | - | NEK11 | -
(No125) | pmet_HMR_9577 [cytosol] + 1.7361 prot_Q16644 [extracellular] -> ADP [cytosol] + phosphoprotein [cytosol] | several | - | MAPKAPK3 | -
(No126) | pmet_HMR_9577 [cytosol] + 2.8058e-05 prot_Q13705 [extracellular] -> ADP [cytosol] + phosphoprotein [cytosol] | several | - | ACVR2B | -
(No127) | pmet_HMR_9577 [cytosol] + 1.7361 prot_P51957 [extracellular] -> ADP [cytosol] + phosphoprotein [cytosol] | several | - | NEK4 | -
(No128) | pmet_HMR_9577 [cytosol] + 2.8058e-05 prot_Q04771 [extracellular] -> ADP [cytosol] + phosphoprotein [cytosol] | several | - | ACVR1 | -
(No129) | pmet_HMR_9577 [cytosol] + 5.0505e-06 prot_O75716 [extracellular] -> ADP [cytosol] + phosphoprotein [cytosol] | several | - | STK16 | -
(No130) | pmet_HMR_9577 [cytosol] + 1.7361 prot_Q96RG2 [extracellular] -> ADP [cytosol] + phosphoprotein [cytosol] | several | - | PASK | -
(No131) | pmet_HMR_9577 [cytosol] + 1.7361 prot_O00506 [extracellular] -> ADP [cytosol] + phosphoprotein [cytosol] | several | - | STK25 | -
(No132) | pmet_HMR_9577 [cytosol] + 2.8058e-05 prot_O94806 [extracellular] -> ADP [cytosol] + phosphoprotein [cytosol] | several | - | PRKD3 | -
(No133) | pmet_HMR_9577 [cytosol] + 1.7361 prot_Q2M2I8 [extracellular] -> ADP [cytosol] + phosphoprotein [cytosol] | several | - | AAK1 | -
(No134) | pmet_HMR_9577 [cytosol] + 1.7361 prot_Q9P0L2 [extracellular] -> ADP [cytosol] + phosphoprotein [cytosol] | several | - | MARK1 | -
(No135) | pmet_HMR_9577 [cytosol] + 1.7361 prot_Q9Y243 [extracellular] -> ADP [cytosol] + phosphoprotein [cytosol] | several | - | AKT3 | -
(No136) | pmet_HMR_9577 [cytosol] + 0.00099206 prot_Q07002 [extracellular] -> ADP [cytosol] + phosphoprotein [cytosol] | several | - | CDK18 | -
(No137) | pmet_HMR_9577 [cytosol] + 1.7361 prot_P51955 [extracellular] -> ADP [cytosol] + phosphoprotein [cytosol] | several | - | NEK2 | -
(No138) | pmet_HMR_9577 [cytosol] + 1.7361 prot_Q15418 [extracellular] -> ADP [cytosol] + phosphoprotein [cytosol] | several | - | RPS6KA1 | -
(No139) | pmet_HMR_9577 [cytosol] + 1.7361 prot_Q15831 [extracellular] -> ADP [cytosol] + phosphoprotein [cytosol] | several | - | STK11 | -
(No140) | pmet_HMR_9577 [cytosol] + 1.7361 prot_O00141 [extracellular] -> ADP [cytosol] + phosphoprotein [cytosol] | several | - | SGK1 | -
(No141) | pmet_HMR_9577 [cytosol] + 1.7361 prot_Q9HC98 [extracellular] -> ADP [cytosol] + phosphoprotein [cytosol] | several | - | NEK6 | -
(No142) | pmet_HMR_9577 [cytosol] + 1.7361 prot_Q8TD19 [extracellular] -> ADP [cytosol] + phosphoprotein [cytosol] | several | - | NEK9 | -
(No143) | pmet_HMR_9577 [cytosol] + 1.7361 prot_Q96GX5 [extracellular] -> ADP [cytosol] + phosphoprotein [cytosol] | several | - | MASTL | -
(No144) | pmet_HMR_9577 [cytosol] + 2.8058e-05 prot_P27037 [extracellular] -> ADP [cytosol] + phosphoprotein [cytosol] | several | - | ACVR2A | -
(No145) | pmet_HMR_9577 [cytosol] + 1.7361 prot_O14578 [extracellular] -> ADP [cytosol] + phosphoprotein [cytosol] | several | - | CIT | -
(No146) | pmet_HMR_9577 [cytosol] + 2.8058e-05 prot_Q16512 [extracellular] -> ADP [cytosol] + phosphoprotein [cytosol] | several | - | PKN1 | -
(No147) | pmet_HMR_9577 [cytosol] + 0.00099206 prot_P24941 [extracellular] -> ADP [cytosol] + phosphoprotein [cytosol] | several | - | CDK2 | -
(No148) | pmet_HMR_9577 [cytosol] + 2.8058e-05 prot_Q8NER5 [extracellular] -> ADP [cytosol] + phosphoprotein [cytosol] | several | - | ACVR1C | -
(No149) | pmet_HMR_9577 [cytosol] + 1.7361 prot_Q9BRS2 [extracellular] -> ADP [cytosol] + phosphoprotein [cytosol] | several | - | RIOK1 | -
(No150) | pmet_HMR_9577 [cytosol] + 2.1368e-06 prot_P35269 [extracellular] -> ADP [cytosol] + phosphoprotein [cytosol] | several | - | GTF2F1 | -
(No151) | pmet_HMR_9577 [cytosol] + 1.7361 prot_Q8TDR2 [extracellular] -> ADP [cytosol] + phosphoprotein [cytosol] | several | - | STK35 | -
(No152) | pmet_HMR_9577 [cytosol] + 1.7361 prot_Q96J92 [extracellular] -> ADP [cytosol] + phosphoprotein [cytosol] | several | - | WNK4 | -
(No153) | pmet_HMR_9577 [cytosol] + 2.8058e-05 prot_P05129 [extracellular] -> ADP [cytosol] + phosphoprotein [cytosol] | several | - | PRKCG | -
(No154) | 0.003268 prot_P36507 [extracellular] + pmet_HMR_9577 [cytosol] -> ADP [cytosol] + phosphoprotein [cytosol] | several | - | MAP2K2 | -
(No155) | 5.291e-05 prot_Q92630 [extracellular] + pmet_HMR_9577 [cytosol] -> ADP [cytosol] + phosphoprotein [cytosol] | several | - | DYRK2 | -
(No156) | pmet_HMR_9577 [cytosol] + 1.7361 prot_Q99640 [extracellular] -> ADP [cytosol] + phosphoprotein [cytosol] | several | - | PKMYT1 | -
(No157) | pmet_HMR_9577 [cytosol] + 1.7361 prot_Q9P2K8 [extracellular] -> ADP [cytosol] + phosphoprotein [cytosol] | several | - | EIF2AK4 | -
(No158) | pmet_HMR_9577 [cytosol] + 1.7361 prot_Q9Y572 [extracellular] -> ADP [cytosol] + phosphoprotein [cytosol] | several | - | RIPK3 | -
(No159) | pmet_HMR_9577 [cytosol] + 2.1368e-06 prot_P14314 [extracellular] -> ADP [cytosol] + phosphoprotein [cytosol] | several | - | PRKCSH | -
(No160) | pmet_HMR_9577 [cytosol] + 1.7361 prot_Q9BYT3 [extracellular] -> ADP [cytosol] + phosphoprotein [cytosol] | several | - | STK33 | -
(No161) | pmet_HMR_9577 [cytosol] + 1.7361 prot_O96013 [extracellular] -> ADP [cytosol] + phosphoprotein [cytosol] | several | - | PAK4 | -
(No162) | pmet_HMR_9577 [cytosol] + 0.0010684 prot_Q02779 [extracellular] -> ADP [cytosol] + phosphoprotein [cytosol] | several | - | MAP3K10 | -
(No163) | 2.8058e-05 prot_Q6P2M8 [extracellular] + pmet_HMR_9577 [cytosol] -> ADP [cytosol] + phosphoprotein [cytosol] | several | - | PNCK | -
(No164) | pmet_HMR_9577 [cytosol] + 1.7361 prot_O95835 [extracellular] -> ADP [cytosol] + phosphoprotein [cytosol] | several | - | LATS1 | -
(No165) | pmet_HMR_9577 [cytosol] + 2.1368e-06 prot_O43741 [extracellular] -> ADP [cytosol] + phosphoprotein [cytosol] | several | - | PRKAB2 | -
(No166) | pmet_HMR_9577 [cytosol] + 1.7361 prot_Q13131 [extracellular] -> ADP [cytosol] + phosphoprotein [cytosol] | several | - | PRKAA1 | -
(No167) | pmet_HMR_9577 [cytosol] + 5.291e-05 prot_Q6XUX3 [extracellular] -> ADP [cytosol] + phosphoprotein [cytosol] | several | - | DSTYK | -
(No168) | pmet_HMR_9577 [cytosol] + 1.7361 prot_O15075 [extracellular] -> ADP [cytosol] + phosphoprotein [cytosol] | several | - | DCLK1 | -
(No169) | pmet_HMR_9577 [cytosol] + 1.7361 prot_P78368 [extracellular] -> ADP [cytosol] + phosphoprotein [cytosol] | several | - | CSNK1G2 | -
(No170) | pmet_HMR_9577 [cytosol] + 0.00099206 prot_P50613 [extracellular] -> ADP [cytosol] + phosphoprotein [cytosol] | several | - | CDK7 | -
(No171) | pmet_HMR_9577 [cytosol] + 2.1368e-06 prot_O43187 [extracellular] -> ADP [cytosol] + phosphoprotein [cytosol] | several | - | IRAK2 | -
(No172) | pmet_HMR_9577 [cytosol] + 2.8058e-05 prot_Q14012 [extracellular] -> ADP [cytosol] + phosphoprotein [cytosol] | several | - | CAMK1 | -
(No173) | pmet_HMR_9577 [cytosol] + 1.7361 prot_O75116 [extracellular] -> ADP [cytosol] + phosphoprotein [cytosol] | several | - | ROCK2 | -
(No174) | pmet_HMR_9577 [cytosol] + 1.7361 prot_Q76MJ5 [extracellular] -> ADP [cytosol] + phosphoprotein [cytosol] | several | - | ERN2 | -
(No175) | pmet_HMR_9577 [cytosol] + 1.7361 prot_Q9P289 [extracellular] -> ADP [cytosol] + phosphoprotein [cytosol] | several | - | STK26 | -
(No176) | pmet_HMR_9577 [cytosol] + 1.7361 prot_Q9H2K8 [extracellular] -> ADP [cytosol] + phosphoprotein [cytosol] | several | - | TAOK3 | -
(No177) | pmet_HMR_9577 [cytosol] + 1.7361 prot_P78362 [extracellular] -> ADP [cytosol] + phosphoprotein [cytosol] | several | - | SRPK2 | -
(No178) | pmet_HMR_9577 [cytosol] + 0.0010684 prot_O43318 [extracellular] -> ADP [cytosol] + phosphoprotein [cytosol] | several | - | MAP3K7 | -
(No179) | pmet_HMR_9577 [cytosol] + 2.8058e-05 prot_Q16671 [extracellular] -> ADP [cytosol] + phosphoprotein [cytosol] | several | - | AMHR2 | -
(No180) | pmet_HMR_9577 [cytosol] + 0.00099206 prot_P11802 [extracellular] -> ADP [cytosol] + phosphoprotein [cytosol] | several | - | CDK4 | -
(No181) | pmet_HMR_9577 [cytosol] + 2.8058e-05 prot_P36896 [extracellular] -> ADP [cytosol] + phosphoprotein [cytosol] | several | - | ACVR1B | -
(No182) | pmet_HMR_9577 [cytosol] + 1.7361 prot_P51956 [extracellular] -> ADP [cytosol] + phosphoprotein [cytosol] | several | - | NEK3 | -
(No183) | pmet_HMR_9577 [cytosol] + 1.7361 prot_Q96S38 [extracellular] -> ADP [cytosol] + phosphoprotein [cytosol] | several | - | RPS6KC1 | -
(No184) | pmet_HMR_9577 [cytosol] + 0.00099206 prot_P50750 [extracellular] -> ADP [cytosol] + phosphoprotein [cytosol] | several | - | CDK9 | -
(No185) | pmet_HMR_9577 [cytosol] + 2.1368e-06 prot_O43172 [extracellular] -> ADP [cytosol] + phosphoprotein [cytosol] | several | - | PRPF4 | -
(No186) | pmet_HMR_9577 [cytosol] + 1.7361 prot_P11309 [extracellular] -> ADP [cytosol] + phosphoprotein [cytosol] | several | - | PIM1 | -
(No187) | pmet_HMR_9577 [cytosol] + 1.7361 prot_Q13546 [extracellular] -> ADP [cytosol] + phosphoprotein [cytosol] | several | - | RIPK1 | -
(No188) | pmet_HMR_9577 [cytosol] + 1.7361 prot_Q96PY6 [extracellular] -> ADP [cytosol] + phosphoprotein [cytosol] | several | - | NEK1 | -
(No189) | 0.003268 prot_Q13163 [extracellular] + pmet_HMR_9577 [cytosol] -> ADP [cytosol] + phosphoprotein [cytosol] | several | - | MAP2K5 | -
(No190) | pmet_HMR_9577 [cytosol] + 1.7361 prot_Q9NQU5 [extracellular] -> ADP [cytosol] + phosphoprotein [cytosol] | several | - | ENSG00000137843 | -
(No191) | pmet_HMR_9577 [cytosol] + 0.00099206 prot_Q96Q40 [extracellular] -> ADP [cytosol] + phosphoprotein [cytosol] | several | - | CDK15 | -
(No192) | pmet_HMR_9577 [cytosol] + 0.0035613 prot_Q13237 [extracellular] -> ADP [cytosol] + phosphoprotein [cytosol] | several | - | PRKG2 | -
(No193) | pmet_HMR_9577 [cytosol] + 2.8058e-05 prot_O00238 [extracellular] -> ADP [cytosol] + phosphoprotein [cytosol] | several | - | BMPR1B | -
(No194) | pmet_HMR_9577 [cytosol] + 1.7361 prot_Q9NSY1 [extracellular] -> ADP [cytosol] + phosphoprotein [cytosol] | several | - | BMP2K | -
(No195) | pmet_HMR_9577 [cytosol] + 0.00099206 prot_Q92772 [extracellular] -> ADP [cytosol] + phosphoprotein [cytosol] | several | - | CDKL2 | -
(No196) | pmet_HMR_9577 [cytosol] + 2.8058e-05 prot_P37023 [extracellular] -> ADP [cytosol] + phosphoprotein [cytosol] | several | - | ACVRL1 | -
(No197) | pmet_HMR_9577 [cytosol] + 0.0010684 prot_Q12852 [extracellular] -> ADP [cytosol] + phosphoprotein [cytosol] | several | - | MAP3K12 | -
(No198) | pmet_HMR_9577 [cytosol] + 1.7361 prot_Q6SA08 [extracellular] -> ADP [cytosol] + phosphoprotein [cytosol] | several | - | TSSK4 | -
(No199) | pmet_HMR_9577 [cytosol] + 1.7361 prot_Q6PHR2 [extracellular] -> ADP [cytosol] + phosphoprotein [cytosol] | several | - | ULK3 | -
(No200) | pmet_HMR_9577 [cytosol] + 1.7361 prot_O15530 [extracellular] -> ADP [cytosol] + phosphoprotein [cytosol] | several | - | PDPK1 | -
(No201) | pmet_HMR_9577 [cytosol] + 1.7361 prot_Q8N4C8 [extracellular] -> ADP [cytosol] + phosphoprotein [cytosol] | several | - | MINK1 | -
(No202) | pmet_HMR_9577 [cytosol] + 1.7361 prot_P48730 [extracellular] -> ADP [cytosol] + phosphoprotein [cytosol] | several | - | CSNK1D | -
(No203) | pmet_HMR_9577 [cytosol] + 0.00028345 prot_P31152 [extracellular] -> ADP [cytosol] + phosphoprotein [cytosol] | several | - | MAPK4 | -
(No204) | pmet_HMR_9577 [cytosol] + 1.7361 prot_P57058 [extracellular] -> ADP [cytosol] + phosphoprotein [cytosol] | several | - | HUNK | -
(No205) | pmet_HMR_9577 [cytosol] + 1.7361 prot_P31749 [extracellular] -> ADP [cytosol] + phosphoprotein [cytosol] | several | - | AKT1 | -
(No206) | pmet_HMR_9577 [cytosol] + 0.020042 prot_O00444 [extracellular] -> ADP [cytosol] + phosphoprotein [cytosol] | several | - | PLK4 | -
(No207) | pmet_HMR_9577 [cytosol] + 0.0010684 prot_O95382 [extracellular] -> ADP [cytosol] + phosphoprotein [cytosol] | several | - | MAP3K6 | -
(No208) | pmet_HMR_9577 [cytosol] + 1.4172e-05 prot_P22694 [extracellular] -> ADP [cytosol] + phosphoprotein [cytosol] | several | - | PRKACB | -
(No209) | 5.291e-05 prot_O43781 [extracellular] + pmet_HMR_9577 [cytosol] -> ADP [cytosol] + phosphoprotein [cytosol] | several | - | DYRK3 | -
(No210) | pmet_HMR_9577 [cytosol] + 0.0010684 prot_Q5TCX8 [extracellular] -> ADP [cytosol] + phosphoprotein [cytosol] | several | - | MAP3K21 | -
(No211) | pmet_HMR_9577 [cytosol] + 1.7361 prot_Q5VT25 [extracellular] -> ADP [cytosol] + phosphoprotein [cytosol] | several | - | CDC42BPA | -
(No212) | pmet_HMR_9577 [cytosol] + 2.8058e-05 prot_Q13557 [extracellular] -> ADP [cytosol] + phosphoprotein [cytosol] | several | - | CAMK2D | -
(No213) | pmet_HMR_9577 [cytosol] + 0.020042 prot_Q9NYY3 [extracellular] -> ADP [cytosol] + phosphoprotein [cytosol] | several | - | PLK2 | -
(No214) | 1.7361 prot_Q86YV6 [extracellular] + pmet_HMR_9577 [cytosol] -> ADP [cytosol] + phosphoprotein [cytosol] | several | - | MYLK4 | -
(No215) | pmet_HMR_9577 [cytosol] + 1.7361 prot_Q86UE8 [extracellular] -> ADP [cytosol] + phosphoprotein [cytosol] | several | - | TLK2 | -
(No216) | pmet_HMR_9577 [cytosol] + 1.7361 prot_O14936 [extracellular] -> ADP [cytosol] + phosphoprotein [cytosol] | several | - | CASK | -
(No217) | pmet_HMR_9577 [cytosol] + 1.7361 prot_P21675 [extracellular] -> ADP [cytosol] + phosphoprotein [cytosol] | several | - | TAF1 | -
(No218) | pmet_HMR_9577 [cytosol] + 1.7361 prot_Q96QS6 [extracellular] -> ADP [cytosol] + phosphoprotein [cytosol] | several | - | PSKH2 | -
(No219) | pmet_HMR_9577 [cytosol] + 2.8058e-05 prot_Q13555 [extracellular] -> ADP [cytosol] + phosphoprotein [cytosol] | several | - | CAMK2G | -
(No220) | pmet_HMR_9577 [cytosol] + 1.7361 prot_Q13153 [extracellular] -> ADP [cytosol] + phosphoprotein [cytosol] | several | - | PAK1 | -
(No221) | pmet_HMR_9577 [cytosol] + 1.7361 prot_Q13315 [extracellular] -> ADP [cytosol] + phosphoprotein [cytosol] | several | - | ATM | -
(No222) | pmet_HMR_9577 [cytosol] + 1.7361 prot_O14757 [extracellular] -> ADP [cytosol] + phosphoprotein [cytosol] | several | - | CHEK1 | -
(No223) | pmet_HMR_9577 [cytosol] + 1.7361 prot_Q9UL54 [extracellular] -> ADP [cytosol] + phosphoprotein [cytosol] | several | - | TAOK2 | -
(No224) | pmet_HMR_9577 [cytosol] + 1.7361 prot_Q9NRM7 [extracellular] -> ADP [cytosol] + phosphoprotein [cytosol] | several | - | LATS2 | -
(No225) | pmet_HMR_9577 [cytosol] + 1.7361 prot_Q9Y6M4 [extracellular] -> ADP [cytosol] + phosphoprotein [cytosol] | several | - | CSNK1G3 | -
(No226) | pmet_HMR_9577 [cytosol] + 1.7361 prot_Q8TDX7 [extracellular] -> ADP [cytosol] + phosphoprotein [cytosol] | several | - | NEK7 | -
(No227) | pmet_HMR_9577 [cytosol] + 1.7361 prot_Q8TAS1 [extracellular] -> ADP [cytosol] + phosphoprotein [cytosol] | several | - | UHMK1 | -
(No228) | pmet_HMR_9577 [cytosol] + 2.8058e-05 prot_Q16566 [extracellular] -> ADP [cytosol] + phosphoprotein [cytosol] | several | - | CAMK4 | -
(No229) | pmet_HMR_9577 [cytosol] + 1.7361 prot_Q9NY57 [extracellular] -> ADP [cytosol] + phosphoprotein [cytosol] | several | - | STK32B | -
(No230) | pmet_HMR_9577 [cytosol] + 2.8058e-05 prot_P17252 [extracellular] -> ADP [cytosol] + phosphoprotein [cytosol] | several | - | PRKCA | -
(No231) | pmet_HMR_9577 [cytosol] + 1.7361 prot_Q38SD2 [extracellular] -> ADP [cytosol] + phosphoprotein [cytosol] | several | - | LRRK1 | -
(No232) | pmet_HMR_9577 [cytosol] + 1.7361 prot_Q9UKE5 [extracellular] -> ADP [cytosol] + phosphoprotein [cytosol] | several | - | TNIK | -
(No233) | pmet_HMR_9577 [cytosol] + 1.7361 prot_Q8WZ42 [extracellular] -> ADP [cytosol] + phosphoprotein [cytosol] | several | - | TTN | -
(No234) | pmet_HMR_9577 [cytosol] + 0.00099206 prot_Q8IZL9 [extracellular] -> ADP [cytosol] + phosphoprotein [cytosol] | several | - | CDK20 | -
(No235) | pmet_HMR_9577 [cytosol] + 0.00028345 prot_O15264 [extracellular] -> ADP [cytosol] + phosphoprotein [cytosol] | several | - | MAPK13 | -
(No236) | pmet_HMR_9577 [cytosol] + 1.7361 prot_O60566 [extracellular] -> ADP [cytosol] + phosphoprotein [cytosol] | several | - | BUB1B | -
(No237) | pmet_HMR_9577 [cytosol] + 1.7361 prot_Q96Q15 [extracellular] -> ADP [cytosol] + phosphoprotein [cytosol] | several | - | SMG1 | -
(No238) | 5.291e-05 prot_Q13627 [extracellular] + pmet_HMR_9577 [cytosol] -> ADP [cytosol] + phosphoprotein [cytosol] | several | - | DYRK1A | -
(No239) | pmet_HMR_9577 [cytosol] + 1.7361 prot_Q9BXM7 [extracellular] -> ADP [cytosol] + phosphoprotein [cytosol] | several | - | PINK1 | -
(No240) | pmet_HMR_9577 [cytosol] + 1.7361 prot_P11801 [extracellular] -> ADP [cytosol] + phosphoprotein [cytosol] | several | - | PSKH1 | -
(No241) | pmet_HMR_9577 [cytosol] + 1.7361 prot_O60229 [extracellular] -> ADP [cytosol] + phosphoprotein [cytosol] | several | - | KALRN | -
(No242) | pmet_HMR_9577 [cytosol] + 2.8058e-05 prot_Q6P5Z2 [extracellular] -> ADP [cytosol] + phosphoprotein [cytosol] | several | - | PKN3 | -
(No243) | pmet_HMR_9577 [cytosol] + 1.7361 prot_Q8TDC3 [extracellular] -> ADP [cytosol] + phosphoprotein [cytosol] | several | - | BRSK1 | -
(No244) | pmet_HMR_9577 [cytosol] + 1.7361 prot_Q7L7X3 [extracellular] -> ADP [cytosol] + phosphoprotein [cytosol] | several | - | TAOK1 | -
(No245) | pmet_HMR_9577 [cytosol] + 1.7361 prot_Q9Y2K2 [extracellular] -> ADP [cytosol] + phosphoprotein [cytosol] | several | - | SIK3 | -
(No246) | pmet_HMR_9577 [cytosol] + 1.7361 prot_Q86SG6 [extracellular] -> ADP [cytosol] + phosphoprotein [cytosol] | several | - | NEK8 | -
(No247) | pmet_HMR_9577 [cytosol] + 1.7361 prot_O75676 [extracellular] -> ADP [cytosol] + phosphoprotein [cytosol] | several | - | RPS6KA4 | -
(No248) | pmet_HMR_9577 [cytosol] + 1.7361 prot_P54646 [extracellular] -> ADP [cytosol] + phosphoprotein [cytosol] | several | - | PRKAA2 | -
(No249) | pmet_HMR_9577 [cytosol] + 1.7361 prot_Q96PN8 [extracellular] -> ADP [cytosol] + phosphoprotein [cytosol] | several | - | TSSK3 | -
(No250) | pmet_HMR_9577 [cytosol] + 1.7361 prot_P49137 [extracellular] -> ADP [cytosol] + phosphoprotein [cytosol] | several | - | MAPKAPK2 | -
(No251) | pmet_HMR_9577 [cytosol] + 1.7361 prot_Q86Z02 [extracellular] -> ADP [cytosol] + phosphoprotein [cytosol] | several | - | HIPK1 | -
(No252) | pmet_HMR_9577 [cytosol] + 1.7361 prot_Q9NRP7 [extracellular] -> ADP [cytosol] + phosphoprotein [cytosol] | several | - | STK36 | -
(No253) | pmet_HMR_9577 [cytosol] + 1.7361 prot_Q9H093 [extracellular] -> ADP [cytosol] + phosphoprotein [cytosol] | several | - | NUAK2 | -
(No254) | pmet_HMR_9577 [cytosol] + 2.8058e-05 prot_P41743 [extracellular] -> ADP [cytosol] + phosphoprotein [cytosol] | several | - | PRKCI | -
(No255) | pmet_HMR_9577 [cytosol] + 1.7361 prot_Q9NRH2 [extracellular] -> ADP [cytosol] + phosphoprotein [cytosol] | several | - | SNRK | -
(No256) | pmet_HMR_9577 [cytosol] + 5.0505e-06 prot_Q05655 [extracellular] -> ADP [cytosol] + phosphoprotein [cytosol] | several | - | PRKCD | -
(No257) | pmet_HMR_9577 [cytosol] + 1.7361 prot_Q9UEE5 [extracellular] -> ADP [cytosol] + phosphoprotein [cytosol] | several | - | STK17A | -
(No258) | pmet_HMR_9577 [cytosol] + 1.7361 prot_Q00535 [extracellular] -> ADP [cytosol] + phosphoprotein [cytosol] | several | - | CDK5 | -
(No259) | pmet_HMR_9577 [cytosol] + 2.8058e-05 prot_Q14296 [extracellular] -> ADP [cytosol] + phosphoprotein [cytosol] | several | - | FASTK | -
(No260) | pmet_HMR_9577 [cytosol] + 1.4172e-05 prot_P22612 [extracellular] -> ADP [cytosol] + phosphoprotein [cytosol] | several | - | PRKACG | -
(No261) | pmet_HMR_9577 [cytosol] + 1.7361 prot_Q9Y3S1 [extracellular] -> ADP [cytosol] + phosphoprotein [cytosol] | several | - | WNK2 | -
(No262) | pmet_HMR_9577 [cytosol] + 5.0505e-06 prot_Q14680 [extracellular] -> ADP [cytosol] + phosphoprotein [cytosol] | several | - | MELK | -
(No263) | pmet_HMR_9577 [cytosol] + 1.7361 prot_Q86UX6 [extracellular] -> ADP [cytosol] + phosphoprotein [cytosol] | several | - | STK32C | -
(No264) | pmet_HMR_9577 [cytosol] + 1.7361 prot_Q13418 [extracellular] -> ADP [cytosol] + phosphoprotein [cytosol] | several | - | ILK | -
(No265) | pmet_HMR_9577 [cytosol] + 5.0505e-06 prot_P30291 [extracellular] -> ADP [cytosol] + phosphoprotein [cytosol] | several | - | WEE1 | -
(No266) | pmet_HMR_9577 [cytosol] + 0.00028345 prot_Q13164 [extracellular] -> ADP [cytosol] + phosphoprotein [cytosol] | several | - | MAPK7 | -
(No267) | pmet_HMR_9577 [cytosol] + 2.8058e-05 prot_P05771 [extracellular] -> ADP [cytosol] + phosphoprotein [cytosol] | several | - | PRKCB | -
(No268) | pmet_HMR_9577 [cytosol] + 0.020042 prot_P53350 [extracellular] -> ADP [cytosol] + phosphoprotein [cytosol] | several | - | PLK1 | -
(No269) | pmet_HMR_9577 [cytosol] + 0.00099206 prot_Q9NYV4 [extracellular] -> ADP [cytosol] + phosphoprotein [cytosol] | several | - | CDK12 | -
(No270) | pmet_HMR_9577 [cytosol] + 1.7361 prot_O43293 [extracellular] -> ADP [cytosol] + phosphoprotein [cytosol] | several | - | DAPK3 | -
(No271) | pmet_HMR_9577 [cytosol] + 1.7361 prot_Q96C45 [extracellular] -> ADP [cytosol] + phosphoprotein [cytosol] | several | - | ULK4 | -
(No272) | pmet_HMR_9577 [cytosol] + 1.7361 prot_Q12851 [extracellular] -> ADP [cytosol] + phosphoprotein [cytosol] | several | - | MAP4K2 | -
(No273) | 0.003268 prot_Q96KB5 [extracellular] + pmet_HMR_9577 [cytosol] -> ADP [cytosol] + phosphoprotein [cytosol] | several | - | PBK | -
(No274) | pmet_HMR_9577 [cytosol] + 2.1368e-06 prot_Q8NB16 [extracellular] -> ADP [cytosol] + phosphoprotein [cytosol] | several | - | MLKL | -
(No275) | 0.003268 prot_Q02750 [extracellular] + pmet_HMR_9577 [cytosol] -> ADP [cytosol] + phosphoprotein [cytosol] | several | - | MAP2K1 | -
(No276) | pmet_HMR_9577 [cytosol] + 1.7361 prot_Q9HCP0 [extracellular] -> ADP [cytosol] + phosphoprotein [cytosol] | several | - | CSNK1G1 | -
(No277) | pmet_HMR_9577 [cytosol] + 1.7361 prot_Q8WU08 [extracellular] -> ADP [cytosol] + phosphoprotein [cytosol] | several | - | STK32A | -
(No278) | pmet_HMR_9577 [cytosol] + 1.7361 prot_O43683 [extracellular] -> ADP [cytosol] + phosphoprotein [cytosol] | several | - | BUB1 | -
(No279) | pmet_HMR_9577 [cytosol] + 0.0010684 prot_Q9Y2U5 [extracellular] -> ADP [cytosol] + phosphoprotein [cytosol] | several | - | MAP3K2 | -
(No280) | pmet_HMR_9577 [cytosol] + 1.7361 prot_Q9H0K1 [extracellular] -> ADP [cytosol] + phosphoprotein [cytosol] | several | - | SIK2 | -
(No281) | pmet_HMR_9577 [cytosol] + 0.00099206 prot_P06493 [extracellular] -> ADP [cytosol] + phosphoprotein [cytosol] | several | - | CDK1 | -
(No282) | pmet_HMR_9577 [cytosol] + 1.7361 prot_Q8N568 [extracellular] -> ADP [cytosol] + phosphoprotein [cytosol] | several | - | DCLK2 | -
(No283) | pmet_HMR_9577 [cytosol] + 2.8058e-05 prot_Q02156 [extracellular] -> ADP [cytosol] + phosphoprotein [cytosol] | several | - | PRKCE | -
(No284) | pmet_HMR_9577 [cytosol] + 1.7361 prot_Q6DT37 [extracellular] -> ADP [cytosol] + phosphoprotein [cytosol] | several | - | CDC42BPG | -
(No285) | pmet_HMR_9577 [cytosol] + 1.7361 prot_Q9NZJ5 [extracellular] -> ADP [cytosol] + phosphoprotein [cytosol] | several | - | EIF2AK3 | -
(No286) | pmet_HMR_9577 [cytosol] + 1.7361 prot_Q96S44 [extracellular] -> ADP [cytosol] + phosphoprotein [cytosol] | several | - | TP53RK | -
(No287) | pmet_HMR_9577 [cytosol] + 1.7361 prot_P00540 [extracellular] -> ADP [cytosol] + phosphoprotein [cytosol] | several | - | MOS | -
(No288) | pmet_HMR_9577 [cytosol] + 1.7361 prot_O95747 [extracellular] -> ADP [cytosol] + phosphoprotein [cytosol] | several | - | OXSR1 | -
(No289) | pmet_HMR_9577 [cytosol] + 0.0010684 prot_Q16584 [extracellular] -> ADP [cytosol] + phosphoprotein [cytosol] | several | - | MAP3K11 | -
(No290) | pmet_HMR_9577 [cytosol] + 0.020042 prot_Q9H4B4 [extracellular] -> ADP [cytosol] + phosphoprotein [cytosol] | several | - | PLK3 | -
(No291) | pmet_HMR_9577 [cytosol] + 1.7361 prot_Q8IWQ3 [extracellular] -> ADP [cytosol] + phosphoprotein [cytosol] | several | - | BRSK2 | -
(No292) | pmet_HMR_9577 [cytosol] + 1.7361 prot_Q13535 [extracellular] -> ADP [cytosol] + phosphoprotein [cytosol] | several | - | ATR | -
(No293) | pmet_HMR_9577 [cytosol] + 1.7361 prot_Q9UBS0 [extracellular] -> ADP [cytosol] + phosphoprotein [cytosol] | several | - | RPS6KB2 | -
(No294) | 5.291e-05 prot_P49760 [extracellular] + pmet_HMR_9577 [cytosol] -> ADP [cytosol] + phosphoprotein [cytosol] | several | - | CLK2 | -
(No295) | pmet_HMR_9577 [cytosol] + 1.7361 prot_O75385 [extracellular] -> ADP [cytosol] + phosphoprotein [cytosol] | several | - | ULK1 | -
(No296) | pmet_HMR_9577 [cytosol] + 1.7361 prot_P51812 [extracellular] -> ADP [cytosol] + phosphoprotein [cytosol] | several | - | RPS6KA3 | -
(No297) | pmet_HMR_9577 [cytosol] + 1.7361 prot_Q9BXA6 [extracellular] -> ADP [cytosol] + phosphoprotein [cytosol] | several | - | TSSK6 | -
(No298) | pmet_HMR_9577 [cytosol] + 1.7361 prot_O75460 [extracellular] -> ADP [cytosol] + phosphoprotein [cytosol] | several | - | ERN1 | -
(No299) | pmet_HMR_9577 [cytosol] + 1.7361 prot_O14976 [extracellular] -> ADP [cytosol] + phosphoprotein [cytosol] | several | - | GAK | -
(No300) | pmet_HMR_9577 [cytosol] + 1.7361 prot_Q96GD4 [extracellular] -> ADP [cytosol] + phosphoprotein [cytosol] | several | - | AURKB | -
(No301) | 5.291e-05 prot_P49761 [extracellular] + pmet_HMR_9577 [cytosol] -> ADP [cytosol] + phosphoprotein [cytosol] | several | - | CLK3 | -
(No302) | pmet_HMR_9577 [cytosol] + 1.7361 prot_Q8N752 [extracellular] -> ADP [cytosol] + phosphoprotein [cytosol] | several | - | CSNK1A1L | -
(No303) | pmet_HMR_9577 [cytosol] + 1.7361 prot_Q13177 [extracellular] -> ADP [cytosol] + phosphoprotein [cytosol] | several | - | PAK2 | -
(No304) | pmet_HMR_9577 [cytosol] + 0.0010684 prot_Q6ZN16 [extracellular] -> ADP [cytosol] + phosphoprotein [cytosol] | several | - | MAP3K15 | -
(No305) | pmet_HMR_9577 [cytosol] + 0.00028345 prot_Q8TD08 [extracellular] -> ADP [cytosol] + phosphoprotein [cytosol] | several | - | MAPK15 | -
(No306) | pmet_HMR_9577 [cytosol] + 1.7361 prot_Q6ZMQ8 [extracellular] -> ADP [cytosol] + phosphoprotein [cytosol] | several | - | LMTK1 | -
(No307) | pmet_HMR_9577 [cytosol] + 1.7361 prot_P53671 [extracellular] -> ADP [cytosol] + phosphoprotein [cytosol] | several | - | LIMK2 | -
(No308) | pmet_HMR_9577 [cytosol] + 2.8058e-05 prot_Q8IU85 [extracellular] -> ADP [cytosol] + phosphoprotein [cytosol] | several | - | CAMK1D | -
(No309) | pmet_HMR_9577 [cytosol] + 1.7361 prot_P57078 [extracellular] -> ADP [cytosol] + phosphoprotein [cytosol] | several | - | RIPK4 | -
(No310) | pmet_HMR_9577 [cytosol] + 1.7361 prot_Q9UHD2 [extracellular] -> ADP [cytosol] + phosphoprotein [cytosol] | several | - | TBK1 | -
(No311) | pmet_HMR_9577 [cytosol] + 1.7361 prot_O96017 [extracellular] -> ADP [cytosol] + phosphoprotein [cytosol] | several | - | CHEK2 | -
(No312) | pmet_HMR_9577 [cytosol] + 1.7361 prot_P51817 [extracellular] -> ADP [cytosol] + phosphoprotein [cytosol] | several | - | PRKX | -
(No313) | pmet_HMR_9577 [cytosol] + 1.7361 prot_P51617 [extracellular] -> ADP [cytosol] + phosphoprotein [cytosol] | several | - | IRAK1 | -
(No314) | pmet_HMR_9577 [cytosol] + 2.8058e-05 prot_Q15139 [extracellular] -> ADP [cytosol] + phosphoprotein [cytosol] | several | - | PRKD1 | -
(No315) | 1.7361 prot_Q9UPE1 [extracellular] + pmet_HMR_9577 [cytosol] -> ADP [cytosol] + phosphoprotein [cytosol] | several | - | SRPK3 | -
(No316) | pmet_HMR_9577 [cytosol] + 0.00099206 prot_Q15131 [extracellular] -> ADP [cytosol] + phosphoprotein [cytosol] | several | - | CDK10 | -
(No317) | pmet_HMR_9577 [cytosol] + 0.00028345 prot_Q15759 [extracellular] -> ADP [cytosol] + phosphoprotein [cytosol] | several | - | MAPK11 | -
(No318) | pmet_HMR_9577 [cytosol] + 0.0035613 prot_Q13976 [extracellular] -> ADP [cytosol] + phosphoprotein [cytosol] | several | - | PRKG1 | -
(No319) | pmet_HMR_9577 [cytosol] + 1.7361 prot_P11274 [extracellular] -> ADP [cytosol] + phosphoprotein [cytosol] | several | - | BCR | -
(No320) | pmet_HMR_9577 [cytosol] + 0.00028345 prot_P53778 [extracellular] -> ADP [cytosol] + phosphoprotein [cytosol] | several | - | MAPK12 | -
(No321) | pmet_HMR_9577 [cytosol] + 2.1368e-06 prot_P31321 [extracellular] -> ADP [cytosol] + phosphoprotein [cytosol] | several | - | PRKAR1B | -
(No322) | pmet_HMR_9577 [cytosol] + 1.7361 prot_Q52WX2 [extracellular] -> ADP [cytosol] + phosphoprotein [cytosol] | several | - | SBK1 | -
(No323) | pmet_HMR_9577 [cytosol] + 1.7361 prot_Q5S007 [extracellular] -> ADP [cytosol] + phosphoprotein [cytosol] | several | - | LRRK2 | -
(No324) | pmet_HMR_9577 [cytosol] + 1.7361 prot_Q9BXU1 [extracellular] -> ADP [cytosol] + phosphoprotein [cytosol] | several | - | STK31 | -
(No325) | pmet_HMR_9577 [cytosol] + 1.7361 prot_Q99570 [extracellular] -> ADP [cytosol] + phosphoprotein [cytosol] | several | - | PIK3R4 | -
(No326) | pmet_HMR_9577 [cytosol] + 1.7361 prot_Q9BYP7 [extracellular] -> ADP [cytosol] + phosphoprotein [cytosol] | several | - | WNK3 | -
(No327) | pmet_HMR_9577 [cytosol] + 1.7361 prot_P53355 [extracellular] -> ADP [cytosol] + phosphoprotein [cytosol] | several | - | DAPK1 | -
(No328) | pmet_HMR_9577 [cytosol] + 1.7361 prot_Q6P3R8 [extracellular] -> ADP [cytosol] + phosphoprotein [cytosol] | several | - | NEK5 | -
(No329) | pmet_HMR_9577 [cytosol] + 0.0010684 prot_Q99683 [extracellular] -> ADP [cytosol] + phosphoprotein [cytosol] | several | - | MAP3K5 | -
(No330) | pmet_HMR_9577 [cytosol] + 1.7361 prot_Q9NWZ3 [extracellular] -> ADP [cytosol] + phosphoprotein [cytosol] | several | - | IRAK4 | -
(No331) | pmet_HMR_9577 [cytosol] + 1.7361 prot_Q86V86 [extracellular] -> ADP [cytosol] + phosphoprotein [cytosol] | several | - | PIM3 | -
(No332) | pmet_HMR_9577 [cytosol] + 1.7361 prot_Q9UKI8 [extracellular] -> ADP [cytosol] + phosphoprotein [cytosol] | several | - | TLK1 | -
(No333) | pmet_HMR_9577 [cytosol] + 1.7361 prot_Q9UEW8 [extracellular] -> ADP [cytosol] + phosphoprotein [cytosol] | several | - | STK39 | -
(No334) | pmet_HMR_9577 [cytosol] + 1.7361 prot_Q9Y5S2 [extracellular] -> ADP [cytosol] + phosphoprotein [cytosol] | several | - | CDC42BPB | -
(No335) | pmet_HMR_9577 [cytosol] + 0.0010684 prot_Q99759 [extracellular] -> ADP [cytosol] + phosphoprotein [cytosol] | several | - | MAP3K3 | -
(No336) | pmet_HMR_9577 [cytosol] + 2.8058e-05 prot_Q13873 [extracellular] -> ADP [cytosol] + phosphoprotein [cytosol] | several | - | BMPR2 | -
(No337) | pmet_HMR_9577 [cytosol] + 1.7361 prot_P49842 [extracellular] -> ADP [cytosol] + phosphoprotein [cytosol] | several | - | WHR1 | -
(No338) | pmet_HMR_9577 [cytosol] + 2.1368e-06 prot_P67870 [extracellular] -> ADP [cytosol] + phosphoprotein [cytosol] | several | - | CSNK2B | -
(No339) | pmet_HMR_9577 [cytosol] + 0.00099206 prot_Q5MAI5 [extracellular] -> ADP [cytosol] + phosphoprotein [cytosol] | several | - | CDKL4 | -
(No340) | pmet_HMR_9577 [cytosol] + 1.7361 prot_Q96PF2 [extracellular] -> ADP [cytosol] + phosphoprotein [cytosol] | several | - | TSSK2 | -
(No341) | pmet_HMR_9577 [cytosol] + 1.7361 prot_Q9Y2H1 [extracellular] -> ADP [cytosol] + phosphoprotein [cytosol] | several | - | - | -
(No342) | pmet_HMR_9577 [cytosol] + 1.7361 prot_Q9BXA7 [extracellular] -> ADP [cytosol] + phosphoprotein [cytosol] | several | - | STK38L | -
(No343) | pmet_HMR_9577 [cytosol] + 1.7361 prot_P49674 [extracellular] -> ADP [cytosol] + phosphoprotein [cytosol] | several | - | TSSK1B | -
(No344) | pmet_HMR_9577 [cytosol] + 5.0505e-06 prot_P0C1S8 [extracellular] -> ADP [cytosol] + phosphoprotein [cytosol] | several | - | CSNK1E | -
(No345) | pmet_HMR_9577 [cytosol] + 0.00099206 prot_P21127 [extracellular] -> ADP [cytosol] + phosphoprotein [cytosol] | several | - | WEE2 | -
(No346) | pmet_HMR_9577 [cytosol] + 0.00099206 prot_Q00526 [extracellular] -> ADP [cytosol] + phosphoprotein [cytosol] | several | - | - | -
(No347) | pmet_HMR_9577 [cytosol] + 1.7361 prot_P78527 [extracellular] -> ADP [cytosol] + phosphoprotein [cytosol] | several | - | - | -
(No348) | pmet_HMR_9577 [cytosol] + 2.8058e-05 prot_Q14164 [extracellular] -> ADP [cytosol] + phosphoprotein [cytosol] | several | - | - | -
(No51) | 1.0767e-06 prot_Q9BVJ7 [extracellular] + pmet_HMR_9578 [cytosol] -> [protein] [cytosol] + Pi [cytosol] | several | - | DUSP23 | -
(No52) | pmet_HMR_9578 [cytosol] + 1.634e-06 prot_Q9NP77 [extracellular] -> [protein] [cytosol] + Pi [cytosol] | several | - | SSU72 | -
(No53) | 1.0767e-06 prot_Q8WTR2 [extracellular] + pmet_HMR_9578 [cytosol] -> [protein] [cytosol] + Pi [cytosol] | several | - | DUSP19 | -
(No54) | pmet_HMR_9578 [cytosol] + 1.634e-06 prot_Q8N3J5 [extracellular] -> [protein] [cytosol] + Pi [cytosol] | several | - | PPM1K | -
(No55) | 1.0767e-06 prot_Q16829 [extracellular] + pmet_HMR_9578 [cytosol] -> [protein] [cytosol] + Pi [cytosol] | several | - | DUSP7 | -
(No56) | pmet_HMR_9578 [cytosol] + 1.634e-06 prot_Q96MI6 [extracellular] -> [protein] [cytosol] + Pi [cytosol] | several | - | PPM1M | -
(No57) | pmet_HMR_9578 [cytosol] + 1.634e-06 prot_Q8WVY7 [extracellular] -> [protein] [cytosol] + Pi [cytosol] | several | - | UBLCP1 | -
(No58) | 1.0767e-06 prot_Q8NEJ0 [extracellular] + pmet_HMR_9578 [cytosol] -> [protein] [cytosol] + Pi [cytosol] | several | - | DUSP18 | -
(No59) | pmet_HMR_9578 [cytosol] + 2.8607e-07 prot_Q9Y5P8 [extracellular] -> [protein] [cytosol] + Pi [cytosol] | several | - | ENSG00000167393 | -
(No60) | pmet_HMR_9578 [cytosol] + 1.634e-06 prot_O15297 [extracellular] -> [protein] [cytosol] + Pi [cytosol] | several | - | PPM1D | -
(No61) | pmet_HMR_9578 [cytosol] + 1.634e-06 prot_P62136 [extracellular] -> [protein] [cytosol] + Pi [cytosol] | several | - | PPP1CA | -
(No62) | 1.0767e-06 prot_Q8TE77 [extracellular] + pmet_HMR_9578 [cytosol] -> [protein] [cytosol] + Pi [cytosol] | several | - | SSH3 | -
(No63) | pmet_HMR_9578 [cytosol] + 1.634e-06 prot_Q8WY54 [extracellular] -> [protein] [cytosol] + Pi [cytosol] | several | - | PPM1E | -
(No64) | pmet_HMR_9578 [cytosol] + 1.634e-06 prot_O14595 [extracellular] -> [protein] [cytosol] + Pi [cytosol] | several | - | CTDSP2 | -
(No65) | pmet_HMR_9578 [cytosol] + 2.8607e-07 prot_P41236 [extracellular] -> [protein] [cytosol] + Pi [cytosol] | several | - | PPP1R2 | -
(No66) | 1.0767e-06 prot_Q13202 [extracellular] + pmet_HMR_9578 [cytosol] -> [protein] [cytosol] + Pi [cytosol] | several | - | DUSP8 | -
(No67) | pmet_HMR_9578 [cytosol] + 1.634e-06 prot_P36873 [extracellular] -> [protein] [cytosol] + Pi [cytosol] | several | - | PPP1CC | -
(No68) | pmet_HMR_9578 [cytosol] + 2.8607e-07 prot_Q96LZ3 [extracellular] -> [protein] [cytosol] + Pi [cytosol] | several | - | PPP3R2 | -
(No69) | 1.0767e-06 prot_Q4G0W2 [extracellular] + pmet_HMR_9578 [cytosol] -> [protein] [cytosol] + Pi [cytosol] | several | - | DUSP28 | -
(No70) | 1.0767e-06 prot_Q68J44 [extracellular] + pmet_HMR_9578 [cytosol] -> [protein] [cytosol] + Pi [cytosol] | several | - | DUSP29 | -
(No71) | 1.0767e-06 prot_Q9H596 [extracellular] + pmet_HMR_9578 [cytosol] -> [protein] [cytosol] + Pi [cytosol] | several | - | DUSP21 | -
(No72) | 2.8607e-07 prot_Q5VZP5 [extracellular] + pmet_HMR_9578 [cytosol] -> [protein] [cytosol] + Pi [cytosol] | several | - | STYXL2 | -
(No73) | pmet_HMR_9578 [cytosol] + 1.634e-06 prot_P62140 [extracellular] -> [protein] [cytosol] + Pi [cytosol] | several | - | PPP1CB | -
(No74) | pmet_HMR_9578 [cytosol] + 1.634e-06 prot_Q96HS1 [extracellular] -> [protein] [cytosol] + Pi [cytosol] | several | - | PGAM5 | -

Subsystem: Isolated